One subsystem of blankName (saracardoso/Metabolic_Models), a genome-scale metabolic model of Homo sapiens: 4034 reactions and 586 genes (part 20 of 21).

3795. Transport of L-Cysteate, Diffusion
   L-cysteate [cytosol] → L-cysteate [mitochondria] Closed in the default model.

3796. Secretion of P-Cresol Sulfate
   P-Cresol Sulfate [cytosol] → P-Cresol Sulfate [extracellular]
   Evidence: PMID 21343587 Closed in the default model.

3797. Uptake of P-Cresol Sulfate
   P-Cresol Sulfate [extracellular] → P-Cresol Sulfate [cytosol]
   Evidence: PMID 21343587 Closed in the default model.

3798. 3-Hydroxycinnamic Acid Uptake
   3-Hydroxycinnamic Acid [extracellular] → 3-Hydroxycinnamic Acid [cytosol]
   Evidence: PMID 12904817 Closed in the default model.

3799. 3-Hydroxycinanmic Acid Secretion
   3-Hydroxycinnamic Acid [cytosol] → 3-Hydroxycinnamic Acid [extracellular]
   Evidence: PMID 12904817 Closed in the default model.

3800. 3-Hydroxyphenylpropionic Acid Uptake
   3-Hydroxyphenylpropionic Acid (3-Hppa) [extracellular] → 3-Hydroxyphenylpropionic Acid (3-Hppa) [cytosol]
   Evidence: PMID 12904817, 12663291 Closed in the default model.

3801. 3-Hydroxyphenylpropionic Acid Secretion
   3-Hydroxyphenylpropionic Acid (3-Hppa) [cytosol] → 3-Hydroxyphenylpropionic Acid (3-Hppa) [extracellular]
   Evidence: PMID 12904817, 12663291 Closed in the default model.

3802. Transport of L-Normetanephrine
   normetanephrine [extracellular] → normetanephrine [cytosol]
   Evidence: PMID 24870542 Closed in the default model.

3803. L-Normetanephrine Seceretion via Secretory Vesicle (ATP Driven)
   2 ATP [cytosol] + 2 H2O [cytosol] + 3 normetanephrine [cytosol] → 2 ADP [cytosol] + 2 H+ [cytosol] + 2 Pi [cytosol] + 3 normetanephrine [extracellular]
   Evidence: PMID 21749716

3804. N-Acetylneuraminate Proton Symport, EC 3.1.4.12
   H+ [extracellular] + N-acetylneuraminate [extracellular] → H+ [cytosol] + N-acetylneuraminate [cytosol]
   Evidence: PMID 21749716 Closed in the default model.

3805. N-Acetylneuraminate Export
   N-acetylneuraminate [cytosol] → N-acetylneuraminate [extracellular]
   Evidence: PMID 25901891

3806. Transport of 1-Phosphatidyl-1D-Myo-Inositol
   PI pool [cytosol] → PI pool [extracellular]
   Evidence: PMID 8145081 Closed in the default model.

3807. Transport of 1-Phosphatidyl-1D-Myo-Inositol, Vescicular, EC 3.6.3.44, 3.6.3.1
   PI pool [extracellular] → PI pool [cytosol]
   Evidence: PMID 10856719

3808. Transport of 1-Palmitoylglycerophosphoinositol
   1-Palmitoylglycerophosphoinositol [cytosol] → 1-Palmitoylglycerophosphoinositol [extracellular]
   Evidence: PMID 8145081 Closed in the default model.

3809. Transport of 1-Palmitoylglycerophosphoinositol, Vescicular
   1-Palmitoylglycerophosphoinositol [extracellular] → 1-Palmitoylglycerophosphoinositol [cytosol]
   Evidence: PMID 10856719 Closed in the default model.

3810. Transport of 1-Arachidonoylglycerophosphoinositol
   1-Arachidonoylglycerophosphoinositol [cytosol] → 1-Arachidonoylglycerophosphoinositol [extracellular]
   Evidence: PMID 8145081 Closed in the default model.

3811. Transport of 1-Arachidonoylglycerophosphoinositol, Vescicular
   1-Arachidonoylglycerophosphoinositol [extracellular] → 1-Arachidonoylglycerophosphoinositol [cytosol]
   Evidence: PMID 10856719 Closed in the default model.

3812. Transport of 1-Stearoylglycerophosphoinositol
   1-Stearoylglycerophosphoinositol [cytosol] → 1-Stearoylglycerophosphoinositol [extracellular]
   Evidence: PMID 8145081 Closed in the default model.

3813. Transport of 1-Stearoylglycerophosphoinositol, Vescicular
   1-Stearoylglycerophosphoinositol [extracellular] → 1-Stearoylglycerophosphoinositol [cytosol]
   Evidence: PMID 10856719 Closed in the default model.

3814. Transport of 1-Docosahexenoylglycerophosphocholine (Delta 4, 7, 10, 13, 16, 19), Sn1-Lpc (22:6), EC 3.6.3.44, 3.6.3.1
   ATP [cytosol] + H2O [cytosol] + 1-Docosahexenoylglycerophosphocholine (Delta 4, 7, 10, 13, 16, 19), Sn1-Lpc (22:6) [cytosol] → ADP [cytosol] + H+ [cytosol] + Pi [cytosol] + 1-Docosahexenoylglycerophosphocholine (Delta 4, 7, 10, 13, 16, 19), Sn1-Lpc (22:6) [extracellular]
   Genes: ABCB4 or ATP8B1 or ATP8B2 or ABCA1 or ATP10A
   Evidence: PMID 9070263, 11355874, 25947375 Closed in the default model.

3815. Transport of 1-Docosahexenoylglycerophosphocholine (Delta 4, 7, 10, 13, 16, 19), Sn1-Lpc (22:6), Vescicular, EC 3.6.3.44, 3.6.3.1
   1-Docosahexenoylglycerophosphocholine (Delta 4, 7, 10, 13, 16, 19), Sn1-Lpc (22:6) [extracellular] → 1-Docosahexenoylglycerophosphocholine (Delta 4, 7, 10, 13, 16, 19), Sn1-Lpc (22:6) [cytosol]
   Evidence: PMID 10856719 Closed in the default model.

3816. Transport of 2-Linoleoylglycerophosphocholine, EC 3.6.3.44, 3.6.3.1
   ATP [cytosol] + H2O [cytosol] + 2-Linoleoylglycerophosphocholine [cytosol] → ADP [cytosol] + H+ [cytosol] + Pi [cytosol] + 2-Linoleoylglycerophosphocholine [extracellular]
   Genes: ABCB4 or ATP8B1 or ATP8B2 or ABCA1 or ATP10A
   Evidence: PMID 9070263, 11355874, 25947375 Closed in the default model.

3817. Transport of 2-Linoleoylglycerophosphocholine, Vescicular
   2-Linoleoylglycerophosphocholine [extracellular] → 2-Linoleoylglycerophosphocholine [cytosol]
   Evidence: PMID 10856719 Closed in the default model.

3818. Transport of 2-Oleoylglycerophosphocholine, EC 3.6.3.44, 3.6.3.1
   ATP [cytosol] + H2O [cytosol] + 2-Oleoylglycerophosphocholine [cytosol] → ADP [cytosol] + H+ [cytosol] + Pi [cytosol] + 2-Oleoylglycerophosphocholine [extracellular]
   Genes: ABCB4 or ATP8B1 or ATP8B2 or ABCA1 or ATP10A
   Evidence: PMID 9070263, 11355874, 25947375 Closed in the default model.

3819. Transport of 2-Oleoylglycerophosphocholine, Vescicular
   2-Oleoylglycerophosphocholine [extracellular] → 2-Oleoylglycerophosphocholine [cytosol]
   Evidence: PMID 10856719 Closed in the default model.

3820. Transport of 2-Stearoylglycerophosphocholine, EC 3.6.3.44, 3.6.3.1
   ATP [cytosol] + H2O [cytosol] + 2-Stearoylglycerophosphocholine [cytosol] → ADP [cytosol] + H+ [cytosol] + Pi [cytosol] + 2-Stearoylglycerophosphocholine [extracellular]
   Genes: ABCB4 or ATP8B1 or ATP8B2 or ABCA1 or ATP10A
   Evidence: PMID 9070263, 11355874, 25947375 Closed in the default model.

3821. Transport of 2-Stearoylglycerophosphocholine, Vescicular
   2-Stearoylglycerophosphocholine [extracellular] → 2-Stearoylglycerophosphocholine [cytosol]
   Evidence: PMID 10856719 Closed in the default model.

3822. Transport of 1-Arachidonoyl-Glycero-3-Phosphocholine, EC 3.6.3.44, 3.6.3.1
   ATP [cytosol] + H2O [cytosol] + 1-Arachidonoyl-Glycero-3-Phosphocholine [cytosol] → ADP [cytosol] + H+ [cytosol] + Pi [cytosol] + 1-Arachidonoyl-Glycero-3-Phosphocholine [extracellular]
   Genes: ABCB4 or ATP8B1 or ATP8B2 or ABCA1 or ATP10A
   Evidence: PMID 9070263, 11355874, 25947375 Closed in the default model.

3823. Transport of 1-Arachidonoyl-Glycero-3-Phosphocholine, Vescicular
   1-Arachidonoyl-Glycero-3-Phosphocholine [extracellular] → 1-Arachidonoyl-Glycero-3-Phosphocholine [cytosol]
   Evidence: PMID 10856719 Closed in the default model.

3824. Transport of 1-Docosahexaenoylglycerophosphocholine, EC 3.6.3.44, 3.6.3.1
   ATP [cytosol] + H2O [cytosol] + 1-Docosahexaenoylglycerophosphocholine [cytosol] → ADP [cytosol] + H+ [cytosol] + Pi [cytosol] + 1-Docosahexaenoylglycerophosphocholine [extracellular]
   Genes: ABCB4 or ATP8B1 or ATP8B2 or ABCA1 or ATP10A
   Evidence: PMID 9070263, 11355874, 25947375 Closed in the default model.

3825. Transport of 1-Docosahexaenoylglycerophosphocholine, Vescicular
   1-Docosahexaenoylglycerophosphocholine [extracellular] → 1-Docosahexaenoylglycerophosphocholine [cytosol]
   Evidence: PMID 10856719 Closed in the default model.

3826. Transport of 1-Eicosadienoylglycerophosphocholine (Delta 11, 14), EC 3.6.3.44, 3.6.3.1
   ATP [cytosol] + H2O [cytosol] + 1-Eicosadienoylglycerophosphocholine (Delta 11,14) [cytosol] → ADP [cytosol] + H+ [cytosol] + Pi [cytosol] + 1-Eicosadienoylglycerophosphocholine (Delta 11,14) [extracellular]
   Genes: ABCB4 or ATP8B1 or ATP8B2 or ABCA1 or ATP10A
   Evidence: PMID 9070263, 11355874, 25947375 Closed in the default model.

3827. Transport of 1-Eicosadienoylglycerophosphocholine (Delta 11, 14), Vescicular
   1-Eicosadienoylglycerophosphocholine (Delta 11,14) [extracellular] → 1-Eicosadienoylglycerophosphocholine (Delta 11,14) [cytosol]
   Evidence: PMID 10856719 Closed in the default model.

3828. Transport of 1-Eicosatrienoylglycerophosphocholine (Delta 11, 14, 17), EC 3.6.3.44, 3.6.3.1
   ATP [cytosol] + H2O [cytosol] + 1-Eicosatrienoylglycerophosphocholine (Delta 11, 14, 17) [cytosol] → ADP [cytosol] + H+ [cytosol] + Pi [cytosol] + 1-Eicosatrienoylglycerophosphocholine (Delta 11, 14, 17) [extracellular]
   Genes: ABCB4 or ATP8B1 or ATP8B2 or ABCA1 or ATP10A
   Evidence: PMID 9070263, 11355874, 25947375 Closed in the default model.

3829. Transport of 1-Eicosatrienoylglycerophosphocholine (Delta 11, 14, 17), Vescicular
   1-Eicosatrienoylglycerophosphocholine (Delta 11, 14, 17) [extracellular] → 1-Eicosatrienoylglycerophosphocholine (Delta 11, 14, 17) [cytosol]
   Evidence: PMID 10856719 Closed in the default model.

3830. Transport of 1-Heptadecanoylglycerophosphocholine, EC 3.6.3.44, 3.6.3.1
   ATP [cytosol] + H2O [cytosol] + 1-Heptadecanoylglycerophosphocholine [cytosol] → ADP [cytosol] + H+ [cytosol] + Pi [cytosol] + 1-Heptadecanoylglycerophosphocholine [extracellular]
   Genes: ABCB4 or ATP8B1 or ATP8B2 or ABCA1 or ATP10A
   Evidence: PMID 9070263, 11355874, 25947375 Closed in the default model.

3831. Transport of 1-Heptadecanoylglycerophosphocholine, Vescicular
   1-Heptadecanoylglycerophosphocholine [extracellular] → 1-Heptadecanoylglycerophosphocholine [cytosol]
   Evidence: PMID 10856719 Closed in the default model.

3832. Transport of 1-Linoleoylglycerophosphocholine (Delta 9, 12), EC 3.6.3.44, 3.6.3.1
   ATP [cytosol] + H2O [cytosol] + 1-Linoleoylglycerophosphocholine (Delta 9,12) [cytosol] → ADP [cytosol] + H+ [cytosol] + Pi [cytosol] + 1-Linoleoylglycerophosphocholine (Delta 9,12) [extracellular]
   Genes: ABCB4 or ATP8B1 or ATP8B2 or ABCA1 or ATP10A
   Evidence: PMID 9070263, 11355874, 25947375 Closed in the default model.

3833. Transport of 1-Linoleoylglycerophosphocholine (Delta 9, 12), Vescicular, EC 3.6.3.44, 3.6.3.1
   1-Linoleoylglycerophosphocholine (Delta 9,12) [extracellular] → 1-Linoleoylglycerophosphocholine (Delta 9,12) [cytosol]
   Evidence: PMID 10856719 Closed in the default model.

3834. Transport of 1-Myristoylglycerophosphocholine, EC 3.6.3.44, 3.6.3.1
   ATP [cytosol] + H2O [cytosol] + 1-Myristoylglycerophosphocholine [cytosol] → ADP [cytosol] + H+ [cytosol] + Pi [cytosol] + 1-Myristoylglycerophosphocholine [extracellular]
   Genes: ABCB4 or ATP8B1 or ATP8B2 or ABCA1 or ATP10A
   Evidence: PMID 9070263, 11355874, 25947375 Closed in the default model.

3835. Transport of 1-Myristoylglycerophosphocholine, Vescicular
   1-Myristoylglycerophosphocholine [extracellular] → 1-Myristoylglycerophosphocholine [cytosol]
   Evidence: PMID 10856719 Closed in the default model.

3836. Transport of 1-Pentadecanoylglycerophosphocholine, Sn1-Lpc (15:0), EC 3.6.3.44, 3.6.3.1
   ATP [cytosol] + H2O [cytosol] + 1-Pentadecanoylglycerophosphocholine, Sn1-Lpc (15:0) [cytosol] → ADP [cytosol] + H+ [cytosol] + Pi [cytosol] + 1-Pentadecanoylglycerophosphocholine, Sn1-Lpc (15:0) [extracellular]
   Genes: ABCB4 or ATP8B1 or ATP8B2 or ABCA1 or ATP10A
   Evidence: PMID 9070263, 11355874, 25947375 Closed in the default model.

3837. Transport of 1-Pentadecanoylglycerophosphocholine, Sn1-Lpc (15:0), Vescicular
   1-Pentadecanoylglycerophosphocholine, Sn1-Lpc (15:0) [extracellular] → 1-Pentadecanoylglycerophosphocholine, Sn1-Lpc (15:0) [cytosol]
   Evidence: PMID 10856719 Closed in the default model.

3838. Transport of 1-Octadeca-Trienoylglycerophosphocholine, Sn1-Lpc (18:3, Delta 9, 12, 15), EC 3.6.3.44, 3.6.3.1
   ATP [cytosol] + H2O [cytosol] + 1-Octadeca-Trienoylglycerophosphocholine, Sn1-Lpc (18:3, Delta 9, 12, 15) [cytosol] → ADP [cytosol] + H+ [cytosol] + Pi [cytosol] + 1-Octadeca-Trienoylglycerophosphocholine, Sn1-Lpc (18:3, Delta 9, 12, 15) [extracellular]
   Genes: ABCB4 or ATP8B1 or ATP8B2 or ABCA1 or ATP10A
   Evidence: PMID 9070263, 11355874, 25947375 Closed in the default model.

3839. Transport of 1-Octadeca-Trienoylglycerophosphocholine, Sn1-Lpc (18:3, Delta 9, 12, 15), Vescicular
   1-Octadeca-Trienoylglycerophosphocholine, Sn1-Lpc (18:3, Delta 9, 12, 15) [extracellular] → 1-Octadeca-Trienoylglycerophosphocholine, Sn1-Lpc (18:3, Delta 9, 12, 15) [cytosol]
   Evidence: PMID 10856719 Closed in the default model.

3840. Transport of 1-Octadeca-Trienoylglycerophosphocholine, Sn1-Lpc (18:3, Delta 6, 9, 12), EC 3.6.3.44, 3.6.3.1
   ATP [cytosol] + H2O [cytosol] + 1-Octadeca-Trienoylglycerophosphocholine, Sn1-Lpc (18:3, Delta 6, 9, 12) [cytosol] → ADP [cytosol] + H+ [cytosol] + Pi [cytosol] + 1-Octadeca-Trienoylglycerophosphocholine, Sn1-Lpc (18:3, Delta 6, 9, 12) [extracellular]
   Genes: ABCB4 or ATP8B1 or ATP8B2 or ABCA1 or ATP10A
   Evidence: PMID 9070263, 11355874, 25947375 Closed in the default model.

3841. Transport of 1-Octadeca-Trienoylglycerophosphocholine, Sn1-Lpc (18:3, Delta 6, 9, 12), Vescicular
   1-Octadeca-Trienoylglycerophosphocholine, Sn1-Lpc (18:3, Delta 6, 9, 12) [extracellular] → 1-Octadeca-Trienoylglycerophosphocholine, Sn1-Lpc (18:3, Delta 6, 9, 12) [cytosol]
   Evidence: PMID 10856719 Closed in the default model.

3842. Transport of 1-NoNADecanoylglycerophosphocholine, Sn1-Lpc (19:0), EC 3.6.3.44, 3.6.3.1
   ATP [cytosol] + H2O [cytosol] + 1-Nonadecanoylglycerophosphocholine, Sn1-Lpc (19:0) [cytosol] → ADP [cytosol] + H+ [cytosol] + Pi [cytosol] + 1-Nonadecanoylglycerophosphocholine, Sn1-Lpc (19:0) [extracellular]
   Genes: ABCB4 or ATP8B1 or ATP8B2 or ABCA1 or ATP10A
   Evidence: PMID 9070263, 11355874, 25947375 Closed in the default model.

3843. Transport of 1-NoNADecanoylglycerophosphocholine, Sn1-Lpc (19:0), Vescicular, EC 3.6.3.44, 3.6.3.1
   1-Nonadecanoylglycerophosphocholine, Sn1-Lpc (19:0) [extracellular] → 1-Nonadecanoylglycerophosphocholine, Sn1-Lpc (19:0) [cytosol]
   Evidence: PMID 10856719 Closed in the default model.

3844. Transport of 1-Eicosenoylglycerophosphocholine (Delta 11) , Sn1-Lpc (20:1), EC 3.6.3.44, 3.6.3.1
   ATP [cytosol] + H2O [cytosol] + 1-Eicosenoylglycerophosphocholine (Delta 11) ,Sn1-Lpc (20:1) [cytosol] → ADP [cytosol] + H+ [cytosol] + Pi [cytosol] + 1-Eicosenoylglycerophosphocholine (Delta 11) ,Sn1-Lpc (20:1) [extracellular]
   Genes: ABCB4 or ATP8B1 or ATP8B2 or ABCA1 or ATP10A
   Evidence: PMID 9070263, 11355874, 25947375 Closed in the default model.

3845. Transport of 1-Eicosenoylglycerophosphocholine (Delta 11) , Sn1-Lpc (20:1), Vescicular, EC 3.6.3.44, 3.6.3.1
   1-Eicosenoylglycerophosphocholine (Delta 11) ,Sn1-Lpc (20:1) [extracellular] → 1-Eicosenoylglycerophosphocholine (Delta 11) ,Sn1-Lpc (20:1) [cytosol]
   Evidence: PMID 10856719 Closed in the default model.

3846. Transport of 1-Dihomo-Linolenoylglycerophosphocholine (20:3, Delta 8, 11, 14), Lysopc A C20:3, EC 3.6.3.44, 3.6.3.1
   ATP [cytosol] + H2O [cytosol] + 1-Dihomo-Linolenoylglycerophosphocholine (20:3, Delta 8, 11, 14), Lysopc A C20:3 [cytosol] → ADP [cytosol] + H+ [cytosol] + Pi [cytosol] + 1-Dihomo-Linolenoylglycerophosphocholine (20:3, Delta 8, 11, 14), Lysopc A C20:3 [extracellular]
   Genes: ABCB4 or ATP8B1 or ATP8B2 or ABCA1 or ATP10A
   Evidence: PMID 9070263, 11355874, 25947375 Closed in the default model.

3847. Transport of 1-Dihomo-Linolenoylglycerophosphocholine (20:3, Delta 8, 11, 14), Lysopc A C20:3, Vescicular, EC 3.6.3.44, 3.6.3.1
   1-Dihomo-Linolenoylglycerophosphocholine (20:3, Delta 8, 11, 14), Lysopc A C20:3 [extracellular] → 1-Dihomo-Linolenoylglycerophosphocholine (20:3, Delta 8, 11, 14), Lysopc A C20:3 [cytosol]
   Evidence: PMID 10856719 Closed in the default model.

3848. Transport of 1-Eicosatetraenoylglycerophosphocholine (Delta 8, 11, 14, 17), Sn1-Lpc (20:4), EC 3.6.3.44, 3.6.3.1
   ATP [cytosol] + H2O [cytosol] + 1-Eicosatetraenoylglycerophosphocholine (Delta 8, 11, 14, 17), Sn1-Lpc (20:4) [cytosol] → ADP [cytosol] + H+ [cytosol] + Pi [cytosol] + 1-Eicosatetraenoylglycerophosphocholine (Delta 8, 11, 14, 17), Sn1-Lpc (20:4) [extracellular]
   Genes: ABCB4 or ATP8B1 or ATP8B2 or ABCA1 or ATP10A
   Evidence: PMID 9070263, 11355874, 25947375 Closed in the default model.

3849. Transport of 1-Eicosatetraenoylglycerophosphocholine (Delta 8, 11, 14, 17), Sn1-Lpc (20:4), Vescicular, EC 3.6.3.44, 3.6.3.1
   1-Eicosatetraenoylglycerophosphocholine (Delta 8, 11, 14, 17), Sn1-Lpc (20:4) [extracellular] → 1-Eicosatetraenoylglycerophosphocholine (Delta 8, 11, 14, 17), Sn1-Lpc (20:4) [cytosol]
   Evidence: PMID 10856719 Closed in the default model.

3850. Transport of 1-Eicosapentenoylglycerophosphocholine (Delta 5, 8, 11, 14, 17), Sn1-Lpc (20:5), EC 3.6.3.44, 3.6.3.1
   ATP [cytosol] + H2O [cytosol] + 1-Eicosapentenoylglycerophosphocholine (Delta 5, 8, 11, 14, 17), Sn1-Lpc (20:5) [cytosol] → ADP [cytosol] + H+ [cytosol] + Pi [cytosol] + 1-Eicosapentenoylglycerophosphocholine (Delta 5, 8, 11, 14, 17), Sn1-Lpc (20:5) [extracellular]
   Genes: ABCB4 or ATP8B1 or ATP8B2 or ABCA1 or ATP10A
   Evidence: PMID 9070263, 11355874, 25947375 Closed in the default model.

3851. Transport of 1-Eicosapentenoylglycerophosphocholine (Delta 5, 8, 11, 14, 17), Sn1-Lpc (20:5), Vescicular, EC 3.6.3.44, 3.6.3.1
   1-Eicosapentenoylglycerophosphocholine (Delta 5, 8, 11, 14, 17), Sn1-Lpc (20:5) [extracellular] → 1-Eicosapentenoylglycerophosphocholine (Delta 5, 8, 11, 14, 17), Sn1-Lpc (20:5) [cytosol]
   Evidence: PMID 10856719 Closed in the default model.

3852. Transport of 1-Docosatetraenoylglycerophosphocholine (Delta 7, 10, 13, 16), Sn1-Lpc (22:4), EC 3.6.3.44, 3.6.3.1
   ATP [cytosol] + H2O [cytosol] + 1-Docosatetraenoylglycerophosphocholine (Delta 7, 10, 13, 16), Sn1-Lpc (22:4) [cytosol] → ADP [cytosol] + H+ [cytosol] + Pi [cytosol] + 1-Docosatetraenoylglycerophosphocholine (Delta 7, 10, 13, 16), Sn1-Lpc (22:4) [extracellular]
   Genes: ABCB4 or ATP8B1 or ATP8B2 or ABCA1 or ATP10A
   Evidence: PMID 9070263, 11355874, 25947375 Closed in the default model.

3853. Transport of 1-Docosatetraenoylglycerophosphocholine (Delta 7, 10, 13, 16), Sn1-Lpc (22:4), Vescicular, EC 3.6.3.44, 3.6.3.1
   1-Docosatetraenoylglycerophosphocholine (Delta 7, 10, 13, 16), Sn1-Lpc (22:4) [extracellular] → 1-Docosatetraenoylglycerophosphocholine (Delta 7, 10, 13, 16), Sn1-Lpc (22:4) [cytosol]
   Evidence: PMID 10856719 Closed in the default model.

3854. Transport of 1-Docosapentenoylglycerophosphocholine (Delta 7, 10, 13, 16, 19), Sn1-Lpc (22:5)-W3, EC 3.6.3.44, 3.6.3.1
   ATP [cytosol] + H2O [cytosol] + 1-Docosapentenoylglycerophosphocholine (Delta 7, 10, 13, 16, 19), Sn1-Lpc (22:5)-W3 [cytosol] → ADP [cytosol] + H+ [cytosol] + Pi [cytosol] + 1-Docosapentenoylglycerophosphocholine (Delta 7, 10, 13, 16, 19), Sn1-Lpc (22:5)-W3 [extracellular]
   Genes: ABCB4 or ATP8B1 or ATP8B2 or ABCA1 or ATP10A
   Evidence: PMID 9070263, 11355874, 25947375 Closed in the default model.

3855. Transport of 1-Docosapentenoylglycerophosphocholine (Delta 7, 10, 13, 16, 19), Sn1-Lpc (22:5)-W3, Vescicular, EC 3.6.3.44, 3.6.3.1
   1-Docosapentenoylglycerophosphocholine (Delta 7, 10, 13, 16, 19), Sn1-Lpc (22:5)-W3 [extracellular] → 1-Docosapentenoylglycerophosphocholine (Delta 7, 10, 13, 16, 19), Sn1-Lpc (22:5)-W3 [cytosol]
   Evidence: PMID 10856719 Closed in the default model.

3856. Transport of 1-Docosapentenoylglycerophosphocholine (Delta 4, 7, 10, 13, 16), Sn1-Lpc (22:5)-W6, EC 3.6.3.44, 3.6.3.1
   ATP [cytosol] + H2O [cytosol] + 1-Docosapentenoylglycerophosphocholine (Delta 4, 7, 10, 13, 16), Sn1-Lpc (22:5)-W6 [cytosol] → ADP [cytosol] + H+ [cytosol] + Pi [cytosol] + 1-Docosapentenoylglycerophosphocholine (Delta 4, 7, 10, 13, 16), Sn1-Lpc (22:5)-W6 [extracellular]
   Genes: ABCB4 or ATP8B1 or ATP8B2 or ABCA1 or ATP10A
   Evidence: PMID 9070263, 11355874, 25947375 Closed in the default model.

3857. Transport of 1-Docosapentenoylglycerophosphocholine (Delta 4, 7, 10, 13, 16), Sn1-Lpc (22:5)-W6, Vescicular, EC 3.6.3.44, 3.6.3.1
   1-Docosapentenoylglycerophosphocholine (Delta 4, 7, 10, 13, 16), Sn1-Lpc (22:5)-W6 [extracellular] → 1-Docosapentenoylglycerophosphocholine (Delta 4, 7, 10, 13, 16), Sn1-Lpc (22:5)-W6 [cytosol]
   Evidence: PMID 10856719 Closed in the default model.

3858. Transport of 1-Lignocericylglycerophosphocholine (24:0), Lysopc A C24, EC 3.6.3.44, 3.6.3.1
   ATP [cytosol] + H2O [cytosol] + 1-Lignocericylglycerophosphocholine (24:0), Lysopc A C24 [cytosol] → ADP [cytosol] + H+ [cytosol] + Pi [cytosol] + 1-Lignocericylglycerophosphocholine (24:0), Lysopc A C24 [extracellular]
   Genes: ABCB4 or ATP8B1 or ATP8B2 or ABCA1 or ATP10A
   Evidence: PMID 9070263, 11355874, 25947375 Closed in the default model.

3859. Transport of 1-Lignocericylglycerophosphocholine (24:0), Lysopc A C24, Vescicular, EC 3.6.3.44, 3.6.3.1
   1-Lignocericylglycerophosphocholine (24:0), Lysopc A C24 [extracellular] → 1-Lignocericylglycerophosphocholine (24:0), Lysopc A C24 [cytosol]
   Evidence: PMID 10856719 Closed in the default model.

3860. Transport of 1-Oleoylglycerophosphocholine (Delta 9), EC 3.6.3.44, 3.6.3.1
   ATP [cytosol] + H2O [cytosol] + 1-Oleoylglycerophosphocholine (Delta 9) [cytosol] → ADP [cytosol] + H+ [cytosol] + Pi [cytosol] + 1-Oleoylglycerophosphocholine (Delta 9) [extracellular]
   Genes: ABCB4 or ATP8B1 or ATP8B2 or ABCA1 or ATP10A
   Evidence: PMID 9070263, 11355874, 25947375 Closed in the default model.

3861. Transport of 1-Oleoylglycerophosphocholine (Delta 9), Vescicular, EC 3.6.3.44, 3.6.3.1
   1-Oleoylglycerophosphocholine (Delta 9) [extracellular] → 1-Oleoylglycerophosphocholine (Delta 9) [cytosol]
   Evidence: PMID 10856719 Closed in the default model.

3862. Transport of 1-Palmitoleoylglycerophosphocholine (Delta 9), EC 3.6.3.44, 3.6.3.1
   ATP [cytosol] + H2O [cytosol] + 1-Palmitoleoylglycerophosphocholine (Delta 9) [cytosol] → ADP [cytosol] + H+ [cytosol] + Pi [cytosol] + 1-Palmitoleoylglycerophosphocholine (Delta 9) [extracellular]
   Genes: ABCB4 or ATP8B1 or ATP8B2 or ABCA1 or ATP10A
   Evidence: PMID 9070263, 11355874, 25947375 Closed in the default model.

3863. Transport of 1-Palmitoleoylglycerophosphocholine (Delta 9), Vescicular, EC 3.6.3.44, 3.6.3.1
   1-Palmitoleoylglycerophosphocholine (Delta 9) [extracellular] → 1-Palmitoleoylglycerophosphocholine (Delta 9) [cytosol]
   Evidence: PMID 10856719 Closed in the default model.

3864. Transport of 1-Stearoylglycerophosphocholine, EC 3.6.3.44, 3.6.3.1
   ATP [cytosol] + H2O [cytosol] + 1-Stearoylglycerophosphocholine [cytosol] → ADP [cytosol] + H+ [cytosol] + Pi [cytosol] + 1-Stearoylglycerophosphocholine [extracellular]
   Genes: ABCB4 or ATP8B1 or ATP8B2 or ABCA1 or ATP10A
   Evidence: PMID 9070263, 11355874, 25947375 Closed in the default model.

3865. Transport of 1-Stearoylglycerophosphocholine, Vescicular, EC 3.6.3.44, 3.6.3.1
   1-Stearoylglycerophosphocholine [extracellular] → 1-Stearoylglycerophosphocholine [cytosol]
   Evidence: PMID 10856719 Closed in the default model.

3866. Transport of 1-Didecanoylglycerophosphoethanolamine (C12:0 Pe), EC 3.6.3.1
   ATP [cytosol] + H2O [cytosol] + 1-Didecanoylglycerophosphoethanolamine (C12:0 Pe) [cytosol] → ADP [cytosol] + H+ [cytosol] + Pi [cytosol] + 1-Didecanoylglycerophosphoethanolamine (C12:0 Pe) [extracellular]
   Genes: ATP11A or ATP11C
   Evidence: PMID 25947375

3867. Transport of 1-Didecanoylglycerophosphoethanolamine (C12:0 Pe), Vescicular, EC 3.6.3.44, 3.6.3.1
   1-Didecanoylglycerophosphoethanolamine (C12:0 Pe) [extracellular] → 1-Didecanoylglycerophosphoethanolamine (C12:0 Pe) [cytosol]
   Evidence: PMID 10856719

3868. Transport of 1-Tridecanoylglycerophosphoethanolamine (C13:0 Pe), EC 3.6.3.1
   ATP [cytosol] + H2O [cytosol] + 1-Tridecanoylglycerophosphoethanolamine (C13:0 Pe) [cytosol] → ADP [cytosol] + H+ [cytosol] + Pi [cytosol] + 1-Tridecanoylglycerophosphoethanolamine (C13:0 Pe) [extracellular]
   Genes: ATP11A or ATP11C
   Evidence: PMID 25947375

3869. Transport of 1-Tridecanoylglycerophosphoethanolamine (C13:0 Pe), Vescicular, EC 3.6.3.44, 3.6.3.1
   1-Tridecanoylglycerophosphoethanolamine (C13:0 Pe) [extracellular] → 1-Tridecanoylglycerophosphoethanolamine (C13:0 Pe) [cytosol]
   Evidence: PMID 10856719

3870. Transport of 1-Myristoylglycerophosphoethanolamine (C14:0 Pe), EC 3.6.3.1
   ATP [cytosol] + H2O [cytosol] + 1-Myristoylglycerophosphoethanolamine (C14:0 Pe) [cytosol] → ADP [cytosol] + H+ [cytosol] + Pi [cytosol] + 1-Myristoylglycerophosphoethanolamine (C14:0 Pe) [extracellular]
   Genes: ATP11A or ATP11C
   Evidence: PMID 25947375

3871. Transport of 1-Myristoylglycerophosphoethanolamine (C14:0 Pe), Vescicular, EC 3.6.3.44, 3.6.3.1
   1-Myristoylglycerophosphoethanolamine (C14:0 Pe) [extracellular] → 1-Myristoylglycerophosphoethanolamine (C14:0 Pe) [cytosol]
   Evidence: PMID 10856719

3872. Transport of 1-Pentadecanoylglycerophosphoethanolamine (C15:0 Pe), EC 3.6.3.1
   ATP [cytosol] + H2O [cytosol] + 1-Pentadecanoylglycerophosphoethanolamine (C15:0 Pe) [cytosol] → ADP [cytosol] + H+ [cytosol] + Pi [cytosol] + 1-Pentadecanoylglycerophosphoethanolamine (C15:0 Pe) [extracellular]
   Genes: ATP11A or ATP11C
   Evidence: PMID 25947375

3873. Transport of 1-Pentadecanoylglycerophosphoethanolamine (C15:0 Pe), Vescicular, EC 3.6.3.44, 3.6.3.1
   1-Pentadecanoylglycerophosphoethanolamine (C15:0 Pe) [extracellular] → 1-Pentadecanoylglycerophosphoethanolamine (C15:0 Pe) [cytosol]
   Evidence: PMID 10856719

3874. Transport of 1-Hexadecenoylglycerophosphoethanolamine (C16:1 Pe, Delta 9), EC 3.6.3.1
   ATP [cytosol] + H2O [cytosol] + 1-Hexadecenoylglycerophosphoethanolamine (C16:1 Pe, Delta 9) [cytosol] → ADP [cytosol] + H+ [cytosol] + Pi [cytosol] + 1-Hexadecenoylglycerophosphoethanolamine (C16:1 Pe, Delta 9) [extracellular]
   Genes: ATP11A or ATP11C
   Evidence: PMID 25947375

3875. Transport of 1-Hexadecenoylglycerophosphoethanolamine (C16:1 Pe, Delta 9), Vescicular, EC 3.6.3.44, 3.6.3.1
   1-Hexadecenoylglycerophosphoethanolamine (C16:1 Pe, Delta 9) [extracellular] → 1-Hexadecenoylglycerophosphoethanolamine (C16:1 Pe, Delta 9) [cytosol]
   Evidence: PMID 10856719

3876. Transport of 1-Heptadecanoylglycerophosphoethanolamine (C17:0 Pe), EC 3.6.3.1
   ATP [cytosol] + H2O [cytosol] + 1-Heptadecanoylglycerophosphoethanolamine (C17:0 Pe) [cytosol] → ADP [cytosol] + H+ [cytosol] + Pi [cytosol] + 1-Heptadecanoylglycerophosphoethanolamine (C17:0 Pe) [extracellular]
   Genes: ATP11A or ATP11C
   Evidence: PMID 25947375

3877. Transport of 1-Heptadecanoylglycerophosphoethanolamine (C17:0 Pe), Vescicular, EC 3.6.3.44, 3.6.3.1
   1-Heptadecanoylglycerophosphoethanolamine (C17:0 Pe) [extracellular] → 1-Heptadecanoylglycerophosphoethanolamine (C17:0 Pe) [cytosol]
   Evidence: PMID 10856719

3878. 1-Eicosatrienoylglycerophosphoethanolamine (Delta 11, 14, 17), Lpe (20:3), EC 3.6.3.1
   ATP [cytosol] + H2O [cytosol] + 1-Eicosatrienoylglycerophosphoethanolamine (Delta 11, 14, 17), Lpe (20:3) [cytosol] → ADP [cytosol] + H+ [cytosol] + Pi [cytosol] + 1-Eicosatrienoylglycerophosphoethanolamine (Delta 11, 14, 17), Lpe (20:3) [extracellular]
   Genes: ATP11A or ATP11C
   Evidence: PMID 25947375

3879. 1-Eicosatrienoylglycerophosphoethanolamine (Delta 11, 14, 17), Lpe (20:3), Vescicular, EC 3.6.3.44, 3.6.3.1
   1-Eicosatrienoylglycerophosphoethanolamine (Delta 11, 14, 17), Lpe (20:3) [extracellular] → 1-Eicosatrienoylglycerophosphoethanolamine (Delta 11, 14, 17), Lpe (20:3) [cytosol]
   Evidence: PMID 10856719

3880. Transport of 1-Docosahexenoylglyceroethanolamine (Delta 4, 7, 10, 13, 16, 19), Lpe (22:6), EC 3.6.3.1
   ATP [cytosol] + H2O [cytosol] + 1-Docosahexenoylglyceroethanolamine (Delta 4, 7, 10, 13, 16, 19), Lpe (22:6) [cytosol] → ADP [cytosol] + H+ [cytosol] + Pi [cytosol] + 1-Docosahexenoylglyceroethanolamine (Delta 4, 7, 10, 13, 16, 19), Lpe (22:6) [extracellular]
   Genes: ATP11A or ATP11C
   Evidence: PMID 25947375

3881. Transport of 1-Docosahexenoylglyceroethanolamine (Delta 4, 7, 10, 13, 16, 19), Lpe (22:6), Vescicular, EC 3.6.3.44, 3.6.3.1
   1-Docosahexenoylglyceroethanolamine (Delta 4, 7, 10, 13, 16, 19), Lpe (22:6) [extracellular] → 1-Docosahexenoylglyceroethanolamine (Delta 4, 7, 10, 13, 16, 19), Lpe (22:6) [cytosol]
   Evidence: PMID 10856719

3882. Transport of 2-Linoleoylglycerophosphoethanolamine, EC 3.6.3.1
   ATP [cytosol] + H2O [cytosol] + 2-Linoleoylglycerophosphoethanolamine [cytosol] → ADP [cytosol] + H+ [cytosol] + Pi [cytosol] + 2-Linoleoylglycerophosphoethanolamine [extracellular]
   Genes: ATP11A or ATP11C
   Evidence: PMID 25947375

3883. Transport of 2-Linoleoylglycerophosphoethanolamine, Vescicular, EC 3.6.3.44, 3.6.3.1
   2-Linoleoylglycerophosphoethanolamine [extracellular] → 2-Linoleoylglycerophosphoethanolamine [cytosol]
   Evidence: PMID 10856719

3884. Transport of 1-Arachidonoyl-Sn-Glycero-3-Phosphoethanolamine, EC 3.6.3.1
   ATP [cytosol] + H2O [cytosol] + 1-Arachidonoyl-Sn-Glycero-3-Phosphoethanolamine [cytosol] → ADP [cytosol] + H+ [cytosol] + Pi [cytosol] + 1-Arachidonoyl-Sn-Glycero-3-Phosphoethanolamine [extracellular]
   Genes: ATP11A or ATP11C
   Evidence: PMID 25947375

3885. Transport of 1-Arachidonoyl-Sn-Glycero-3-Phosphoethanolamine, Vescicular, EC 3.6.3.44, 3.6.3.1
   1-Arachidonoyl-Sn-Glycero-3-Phosphoethanolamine [extracellular] → 1-Arachidonoyl-Sn-Glycero-3-Phosphoethanolamine [cytosol]
   Evidence: PMID 10856719

3886. Transport of 1-Dihomo-Linolenoylglycerophosphoethanolamine (20:3, Delta 8, 11, 14), EC 3.6.3.1
   ATP [cytosol] + H2O [cytosol] + 1-Dihomo-Linolenoylglycerophosphoethanolamine (20:3, Delta 8, 11, 14) [cytosol] → ADP [cytosol] + H+ [cytosol] + Pi [cytosol] + 1-Dihomo-Linolenoylglycerophosphoethanolamine (20:3, Delta 8, 11, 14) [extracellular]
   Genes: ATP11A or ATP11C
   Evidence: PMID 25947375

3887. Transport of 1-Dihomo-Linolenoylglycerophosphoethanolamine (20:3, Delta 8, 11, 14), Vescicular, EC 3.6.3.44, 3.6.3.1
   1-Dihomo-Linolenoylglycerophosphoethanolamine (20:3, Delta 8, 11, 14) [extracellular] → 1-Dihomo-Linolenoylglycerophosphoethanolamine (20:3, Delta 8, 11, 14) [cytosol]
   Evidence: PMID 10856719

3888. Transport of 1-Linoleoylglycerophosphoethanolamine (Delta 9, 12), EC 3.6.3.1
   ATP [cytosol] + H2O [cytosol] + 1-Linoleoylglycerophosphoethanolamine (Delta 9,12) [cytosol] → ADP [cytosol] + H+ [cytosol] + Pi [cytosol] + 1-Linoleoylglycerophosphoethanolamine (Delta 9,12) [extracellular]
   Genes: ATP11A or ATP11C
   Evidence: PMID 25947375

3889. Transport of 1-Linoleoylglycerophosphoethanolamine (Delta 9, 12), Vescicular, EC 3.6.3.44, 3.6.3.1
   1-Linoleoylglycerophosphoethanolamine (Delta 9,12) [extracellular] → 1-Linoleoylglycerophosphoethanolamine (Delta 9,12) [cytosol]
   Evidence: PMID 10856719

3890. Transport of 1-Palmitoylglycerophosphoethanolamine, EC 3.6.3.1
   ATP [cytosol] + H2O [cytosol] + 1-Palmitoylglycerophosphoethanolamine [cytosol] → ADP [cytosol] + H+ [cytosol] + Pi [cytosol] + 1-Palmitoylglycerophosphoethanolamine [extracellular]
   Genes: ATP11A or ATP11C
   Evidence: PMID 25947375

3891. Transport of 1-Palmitoylglycerophosphoethanolamine, Vescicular, EC 3.6.3.1
   1-Palmitoylglycerophosphoethanolamine [extracellular] → 1-Palmitoylglycerophosphoethanolamine [cytosol]
   Evidence: PMID 10856719

3892. Transport of 1-Oleoylglycerophosphoethanolamine (Delta 9), EC 3.6.3.1
   ATP [cytosol] + H2O [cytosol] + 1-Oleoylglycerophosphoethanolamine (Delta 9) [cytosol] → ADP [cytosol] + H+ [cytosol] + Pi [cytosol] + 1-Oleoylglycerophosphoethanolamine (Delta 9) [extracellular]
   Genes: ATP11A or ATP11C
   Evidence: PMID 25947375

3893. Transport of 1-Oleoylglycerophosphoethanolamine (Delta 9), Vescicular, EC 3.6.3.1
   1-Oleoylglycerophosphoethanolamine (Delta 9) [extracellular] → 1-Oleoylglycerophosphoethanolamine (Delta 9) [cytosol]
   Evidence: PMID 10856719

3894. Transport of 1-Palmitoylglycerophosphocholine, EC 3.6.3.44, 3.6.3.1
   ATP [cytosol] + H2O [cytosol] + 1-Palmitoylglycerophosphocholine [cytosol] → ADP [cytosol] + H+ [cytosol] + Pi [cytosol] + 1-Palmitoylglycerophosphocholine [extracellular]
   Genes: ABCB4 or ATP8B1 or ATP8B2 or ABCA1 or ATP10A
   Evidence: PMID 9070263, 11355874, 25947375 Closed in the default model.

3895. Transport of 1-Palmitoylglycerophosphocholine, Vescicular, EC 3.6.3.44, 3.6.3.1
   1-Palmitoylglycerophosphocholine [extracellular] → 1-Palmitoylglycerophosphocholine [cytosol]
   Evidence: PMID 10856719 Closed in the default model.

3896. Transport of 1-Stearoylglycerophosphoethanolamine, EC 3.6.3.1
   ATP [cytosol] + H2O [cytosol] + 1-Stearoylglycerophosphoethanolamine [cytosol] → ADP [cytosol] + H+ [cytosol] + Pi [cytosol] + 1-Stearoylglycerophosphoethanolamine [extracellular]
   Genes: ATP11A or ATP11C
   Evidence: PMID 25947375

3897. Transport of 1-Stearoylglycerophosphoethanolamine, Vescicular, EC 3.6.3.1
   1-Stearoylglycerophosphoethanolamine [extracellular] → 1-Stearoylglycerophosphoethanolamine [cytosol]
   Evidence: PMID 10856719

3898. Transport of Sphingomyelin (D18:0/24:1)
   Sm (D18:0/24:1), Sphingomyelin [cytosol] → Sm (D18:0/24:1), Sphingomyelin [extracellular] Closed in the default model.

3899. Transport of Sphingomyelin (D18:0/24:1) Vescicular Transport, EC 3.6.3.1
   Sm (D18:0/24:1), Sphingomyelin [extracellular] → Sm (D18:0/24:1), Sphingomyelin [cytosol]
   Evidence: PMID 11581500, 10856719 Closed in the default model.

3900. Transport of Sphingomyelin (D18:0/24:1), Active Transport, EC 3.6.3.44
   ATP [cytosol] + H2O [cytosol] + Sm (D18:0/24:1), Sphingomyelin [cytosol] → ADP [cytosol] + H+ [cytosol] + Pi [cytosol] + Sm (D18:0/24:1), Sphingomyelin [extracellular]
   Genes: ABCB1 or ABCC1 Closed in the default model.

3901. Transport of Sphingomyelin (D18:1/14:0)
   Sm (D18:1/14:0), Sphingomyelin [cytosol] → Sm (D18:1/14:0), Sphingomyelin [extracellular] Closed in the default model.

3902. Transport of Sphingomyelin (D18:1/14:0), Vescicular Transport, EC 3.6.3.1
   Sm (D18:1/14:0), Sphingomyelin [extracellular] → Sm (D18:1/14:0), Sphingomyelin [cytosol]
   Evidence: PMID 11581500, 10856719 Closed in the default model.

3903. Transport of Sphingomyelin (D18:1/14:0), Active Transport, EC 3.6.3.44
   ATP [cytosol] + H2O [cytosol] + Sm (D18:1/14:0), Sphingomyelin [cytosol] → ADP [cytosol] + H+ [cytosol] + Pi [cytosol] + Sm (D18:1/14:0), Sphingomyelin [extracellular]
   Genes: ABCB1 or ABCC1 Closed in the default model.

3904. Transport of Sphingomyelin (D18:1/15:0)
   Sm (D18:1/15:0), Sphingomyelin [cytosol] → Sm (D18:1/15:0), Sphingomyelin [extracellular] Closed in the default model.

3905. Transport of Sphingomyelin (D18:1/15:0), Vescicular Transport, EC 3.6.3.1
   Sm (D18:1/15:0), Sphingomyelin [extracellular] → Sm (D18:1/15:0), Sphingomyelin [cytosol]
   Evidence: PMID 11581500, 10856719 Closed in the default model.

3906. Transport of Sphingomyelin (D18:1/15:0), Active Transport, EC 3.6.3.44
   ATP [cytosol] + H2O [cytosol] + Sm (D18:1/15:0), Sphingomyelin [cytosol] → ADP [cytosol] + H+ [cytosol] + Pi [cytosol] + Sm (D18:1/15:0), Sphingomyelin [extracellular]
   Genes: ABCB1 or ABCC1 Closed in the default model.

3907. Transport of Sphingomyelin (D18:1/16:0)
   Sm (D18:1/16:0), Sphingomyelin [cytosol] → Sm (D18:1/16:0), Sphingomyelin [extracellular] Closed in the default model.

3908. Transport of Sphingomyelin (D18:1/16:0), Vescicular Transport, EC 3.6.3.1
   Sm (D18:1/16:0), Sphingomyelin [extracellular] → Sm (D18:1/16:0), Sphingomyelin [cytosol]
   Evidence: PMID 11581500, 10856719 Closed in the default model.

3909. Transport of Sphingomyelin (D18:1/16:0), Active Transport, EC 3.6.3.44
   ATP [cytosol] + H2O [cytosol] + Sm (D18:1/16:0), Sphingomyelin [cytosol] → ADP [cytosol] + H+ [cytosol] + Pi [cytosol] + Sm (D18:1/16:0), Sphingomyelin [extracellular]
   Genes: ABCB1 or ABCC1 Closed in the default model.

3910. Transport of Sphingomyelin (D18:1/16:1)
   Sm (D18:1/16:1), Sphingomyelin [cytosol] → Sm (D18:1/16:1), Sphingomyelin [extracellular] Closed in the default model.

3911. Transport of Sphingomyelin (D18:1/16:1), Vescicular Transport, EC 3.6.3.1
   Sm (D18:1/16:1), Sphingomyelin [extracellular] → Sm (D18:1/16:1), Sphingomyelin [cytosol]
   Evidence: PMID 11581500, 10856719 Closed in the default model.

3912. Transport of Sphingomyelin (D18:1/16:1), Active Transport, EC 3.6.3.44
   ATP [cytosol] + H2O [cytosol] + Sm (D18:1/16:1), Sphingomyelin [cytosol] → ADP [cytosol] + H+ [cytosol] + Pi [cytosol] + Sm (D18:1/16:1), Sphingomyelin [extracellular]
   Genes: ABCB1 or ABCC1 Closed in the default model.

3913. Transport of Sphingomyelin (D18:1/17:0), EC 2.3.1.13
   Sm (D18:1/17:0), Sphingomyelin [cytosol] → Sm (D18:1/17:0), Sphingomyelin [extracellular] Closed in the default model.

Subsystem: Transport reactions